# Quorum sensing - Listeria monocytogenes CFSAN006122
KEGG pathway lmv02024
Organism: Listeria monocytogenes CFSAN006122 (Prokaryotes > Bacteria > Bacilli > Listeria)
The steps and any description are KEGG's general ones. This genome's genes are matched to them by orthology.
Class: Cellular Processes > Cellular community - prokaryotes

Quorum sensing (QS) is a regulatory system that allows bacteria to share information about cell density and adjust gene expression accordingly. All QS bacteria produce and release chemical signal molecules called autoinducers (AIs) that increase in concentration as a function of cell density. The most commonly studied AIs belong to one of the following three categories: acylated homoserine lactones, also referred to as AI-1, used by Gram-negative bacteria; peptide signals, used by Gram-positive bacteria; and AI-2, used by both Gram-negative and Gram-positive bacteria. QS can be divided into at least 4 steps: production of AIs by the bacterial cell; release of AIs, either actively or passively, into the surrounding environment; recognition of AIs by specific receptors; and leading to changes in gene regulation once they exceed a threshold concentration. The processes controlled by QS include virulence, competence, conjugation, antibiotic production, motility, sporulation, and biofilm formation.

Interactions and regulation (reference wiring, genes placed by orthology)
- Y193_00995 [agrC] activates Y193_00990 [agrA] by phosphorylation.
- Y193_00990 [agrA] induces expression of Y193_00990 [agrA], Y193_00995 [agrC] and Y193_01005 [agrB].
- Y193_09260 [luxS] is linked to R-THMF (relation type not given).
- Y193_01005 [agrB] is linked to Y193_00995 [agrC] via GBAP.

Genes
- Y193_09260: S-ribosylhomocysteine lyase [K07173; EC 4.4.1.21]
- hfq (Y193_09230): RNA chaperone Hfq [K03666]
- trpE (Y193_07540): anthranilate synthase component I [K01657; EC 4.1.3.27]
- Y193_07545: aminodeoxychorismate/anthranilate synthase component II [K01658; EC 4.1.3.27]
- Y193_02210: response regulator [K07667]
- Y193_03555: glutamate decarboxylase [K01580; EC 4.1.1.15]
- Y193_03990: glutamate decarboxylase [K01580; EC 4.1.1.15]
- Y193_01060: amino acid permease [K20265]
- gadC (Y193_03995): glutamate:gamma-aminobutyrate antiporter [K20265]
- Y193_09685: EamA-like transporter family protein [K09936]
- Y193_09690: EamA-like transporter family protein [K09936]
- Y193_01005: accessory gene regulator ArgB-like protein [K07813]
- Y193_00995: GHKL domain-containing protein [K07706; EC 2.7.13.3]
- Y193_00990: response regulator [K07707]
- hly (Y193_00205): cholesterol-dependent cytolysin listeriolysin O [K11031]
- Y193_04505: peptide ABC transporter substrate-binding protein [K15580]
- Y193_04510: ABC transporter permease subunit [K15581]
- Y193_04515: ABC transporter permease subunit [K15582]
- Y193_04520: ATP-binding cassette domain-containing protein [K15583]
- Y193_04525: ATP-binding cassette domain-containing protein [K10823]
- Y193_00440: peptide ABC transporter substrate-binding protein [K02035]
- Y193_00505: ABC transporter substrate-binding protein [K02035]
- Y193_02855: peptide ABC transporter substrate-binding protein [K02035]
- Y193_00500: ABC transporter permease subunit [K02033]
- Y193_00495: ABC transporter permease subunit [K02034]
- Y193_14455: ABC transporter permease subunit [K02034]
- Y193_13040: tagatose 1,6-diphosphate aldolase [K01635; EC 4.1.2.40]
- yidC (Y193_01315): membrane protein insertase YidC [K03217]
- yidC (Y193_08810): membrane protein insertase YidC [K03217]
- Y193_04140: competence protein [K02250]
- Y193_08070: protein translocase subunit SecDF [K12257]
- secE (Y193_14595): preprotein translocase subunit SecE [K03073]
- secG (Y193_03465): preprotein translocase subunit SecG [K03075]
- secY (Y193_02545): preprotein translocase subunit SecY [K03076]
- yajC (Y193_08060): preprotein translocase subunit YajC [K03210]
- secA (Y193_03165): preprotein translocase subunit SecA [K03070; EC 7.4.2.8]
- secA2 (Y193_12820): accessory Sec system translocase SecA2 [K03070; EC 7.4.2.8]
- ftsY (Y193_06550): signal recognition particle-docking protein FtsY [K03110]
- Y193_06560: signal recognition particle protein [K03106; EC 3.6.5.4]
- Y193_03135: response regulator [K07692]
- plcB (Y193_00190): phosphatidylcholine phospholipase C [K01114; EC 3.1.4.3]

Compounds on the reference map, across all species
Oxygen; Orthophosphate; Sulfate; Succinate semialdehyde; 4-Aminobutanoate; L-Noradrenaline; L-Adrenaline; L-Fucose; N-Butyryl-L-homoserine lactone; N-(3-Oxooctanoyl)homoserine lactone; N-Heptanoylhomoserine lactone; N-(3-Hydroxy-7-cis-tetradecenoyl)homoserine lactone; 2-Heptyl-3-hydroxy-quinolone; AI-2; 3',5'-Cyclic diGMP; CAI-1; N-Acyl-L-homoserine lactone; cis-11-Methyl-2-dodecenoic acid; 2-Heptyl-4(1H)-quinolone; N-(4-Coumaroyl)-L-homoserine lactone; (4S)-4-Hydroxy-5-phosphooxypentane-2,3-dione; N-(3-Hydroxybutanoyl)-L-homoserine lactone; N-Hexanoyl-L-homoserine lactone; N-(3-Oxohexanoyl)-L-homoserine lactone; N-Octanoyl-L-homoserine lactone; N-3-Hydroxyoctanoyl-L-homoserine lactone; N-3-Oxo-dodecanoyl-L-homoserine lactone; cis-2-Dodecenoic acid; AIP-1; CSP; CSP; Blp; SHP2; SHP3; cCF10; iCF10; cAD1; iAD1; ComX pheromone; PhrA pentapeptide; PhrC pentapeptide; PhrE pentapeptide; PhrF pentapeptide; PhrG pentapeptide; PhrH pentapeptide; PhrK pentapeptide; NprX peptide; PapR peptide; AIP-2; AIP-3; AIP-4; AgrD peptide; AgrD1 peptide; GBAP; R-THMF

Related pathways
- Flagellar assembly
